One subsystem of BT (cumbof/muODE), a genome-scale metabolic model of an organism or community that the file does not name: 3 reactions and 7 genes.

1. malonyl-CoA carboxy-lyase (acetyl-CoA-forming), EC 4.1.1.9
   H+ + Malonyl-CoA → CO2 + Acetyl-CoA  (cytosol)
   Genes: CP092641_1_1241 or CP092641_1_642

2. Methylmalonyl-CoA carboxy-lyase, EC 4.1.1.9
   Methylmalonyl-CoA → CO2 + Propionyl-CoA  (cytosol)
   Genes: ((CP092641_1_4184 or CP092641_1_4425 or CP092641_1_4660) and (CP092641_1_4428 or CP092641_1_4435)) or CP092641_1_1241 or CP092641_1_642

3. methylmalonyl-CoA carboxy-lyase, EC 4.1.1.9
   H+ + L-methylmalonyl-CoA → CO2 + Propionyl-CoA  (cytosol)
   Genes: ((CP092641_1_4184 or CP092641_1_4425 or CP092641_1_4660) and (CP092641_1_4428 or CP092641_1_4435)) or CP092641_1_1241 or CP092641_1_642

Subsystem: tetracenomycin C biosynthesis